Ecoli_core_model (mpgerstl/tEFMA): genome-scale metabolic model of Escherichia coli str. K-12 substr. MG1655
File M3.xml in the GitHub repository mpgerstl/tEFMA.

The model has 209 reactions, 201 metabolites and 254 genes. Metabolites by compartment: cytoplasm 156, external 23, extracellular 22.

Subsystems (reactions, genes):
- Exchange: 20, 0
- Transport, Extracellular: 19, 19
- Tyrosine  Tryptophan  and Phenylalanine Metabolism: 17, 21
- Valine  Leucine  and Isoleucine Metabolism: 15, 18
- Purine and Pyrimidine Biosynthesis: 14, 12
- Glycolysis/Gluconeogenesis: 12, 21
- Threonine and Lysine Metabolism: 12, 12
- Oxidative Phosphorylation: 10, 39
- Histidine Metabolism: 10, 9
- Citric Acid Cycle: 8, 13
- Pentose Phosphate Pathway: 8, 11
- Cysteine Metabolism: 8, 10
- Anaplerotic reactions: 7, 8
- Alanine and Aspartate Metabolism: 7, 8
- Glycine and Serine Metabolism: 7, 10
- Pyruvate Metabolism: 6, 17
- Reactions with no subsystem: 5, 0
- Glutamate Metabolism: 4, 8
- Folate Metabolism: 4, 3
- Methionine Metabolism: 4, 6
- Arginine and Proline Metabolism: 4, 3
- Exchange and demand reactions: 3, 0
- Inorganic Ion Transport and Metabolism: 2, 3
- Nucleotide Salvage Pathway: 1, 1
- Transport  Extracellular: 1, 6
- Unassigned: 1, 2

Biomass reaction Biomass Objective Function with GAM: 1.496 3-Phospho-D-glycerate + 3.7478 Acetyl-CoA + 0.488 L_Alanine + 0.229 L_Asparagine + 0.229 L_Aspartate + 59.81 ATP + 0.087 L_Cysteine + 0.361 D-Erythrose-4-phosphate + 0.0709 D-Fructose-6-phosphate + 0.129 Glyceraldehyde-3-phosphate + 0.205 D-Glucose-6-phosphate + 0.2557 L-Glutamine + 4.9414 L-Glutamate + 0.582 Glycine + 59.81 H2O + 0.09 L_Histidine + 0.276 L_Isoleucine + 0.428 L_Leucine + 0.326 L_Lysine + 0.146 L_Methionine + 3.547 Nicotinamide-adenine-dinucleotide + 13.0279 Nicotinamide-adenine-dinucleotide-phosphate-reduced + 1.7867 Oxaloacetate + 0.5191 Phosphoenolpyruvate + 0.176 L_Phenylalanine + 0.21 L_Proline + 2.8328 Pyruvate + 0.8977 alpha-D-Ribose-5-phosphate + 0.205 L_Serine + 0.241 L_Threonine + 0.054 L_Tryptophan + 0.131 L_Tyrosine + 0.402 L_Valine => 59.81 ADP + 4.1182 2-Oxoglutarate + biomass + 3.7478 Coenzyme-A + 59.81 H + 3.547 Nicotinamide-adenine-dinucleotide-reduced + 13.0279 Nicotinamide-adenine-dinucleotide-phosphate + 59.81 Phosphate